A KEGG organism pathway
Organism: Brucella suis bv. 2 PT09172 (Prokaryotes > Bacteria > Alphaproteobacteria > Brucella)
Derived from the reference map by orthology, which does not show that the pathway is active here.

Reaction sequence 1 (genes listed for only part of it):
1) Tetrahydrofolate <=> 5,10-Methylenetetrahydrofolate. 5,10-Methylenetetrahydrofolate + Glycine + H2O <=> Tetrahydrofolate + L-Serine (R00945, EC 2.1.2.1). Catalysed by glycine hydroxymethyltransferase: glyA (BSPT2_I0942).
2) 5,10-Methylenetetrahydrofolate <=> 5,10-Methenyltetrahydrofolate. 5,10-Methylenetetrahydrofolate + NADP+ <=> 5,10-Methenyltetrahydrofolate + NADPH (R01220, EC 1.5.1.5). Catalysed by methylenetetrahydrofolate dehydrogenase (NADP+) / methenyltetrahydrofolate cyclohydrolase: BSPT2_II0721.
3) 5,10-Methenyltetrahydrofolate <=> 10-Formyltetrahydrofolate. 5,10-Methenyltetrahydrofolate + H2O <=> 10-Formyltetrahydrofolate + H+ (R01655, EC 3.5.4.9). Catalysed by methylenetetrahydrofolate dehydrogenase (NADP+) / methenyltetrahydrofolate cyclohydrolase: BSPT2_II0721.
4) 10-Formyltetrahydrofolate <=> Tetrahydrofolate. Reaction R00943. No gene is listed for this step.

Further reactions:
5-Methyltetrahydrofolate <=> Tetrahydrofolate. 5-Methyltetrahydrofolate + L-Homocysteine <=> Tetrahydrofolate + L-Methionine (R00946, EC 2.1.1.13). Catalysed by 5-methyltetrahydrofolate--homocysteine methyltransferase: BSPT2_I0190.
Tetrahydrofolate <=> 5,10-Methylenetetrahydrofolate. [Protein]-S8-aminomethyldihydrolipoyllysine + Tetrahydrofolate <=> Dihydrolipoylprotein + 5,10-Methylenetetrahydrofolate + Ammonia (R04125, EC 2.1.2.10). Catalysed by glycine cleavage system T protein (aminomethyltransferase): gcvT (BSPT2_II0668).
5,10-Methylenetetrahydrofolate <=> Dihydrofolate. dUMP + 5,10-Methylenetetrahydrofolate <=> Dihydrofolate + dTMP (R02101, EC 2.1.1.45). Catalysed by thymidylate synthase: BSPT2_I1414.
Dihydrofolate <=> Tetrahydrofolate. Tetrahydrofolate + NAD+ <=> Dihydrofolate + NADH + H+ (R00936, EC 1.5.1.3). Catalysed by dihydrofolate reductase: BSPT2_I1413.
Dihydrofolate <=> Tetrahydrofolate. Tetrahydrofolate + NADP+ <=> Dihydrofolate + NADPH + H+ (R00939, EC 1.5.1.3). Catalysed by dihydrofolate reductase: BSPT2_I1413.
5,10-Methylenetetrahydrofolate => 5-Methyltetrahydrofolate. 5-Methyltetrahydrofolate + NAD+ <=> 5,10-Methylenetetrahydrofolate + NADH + H+ (R07168, EC 1.5.1.54). Catalysed by methylenetetrahydrofolate reductase (NADH): metF (BSPT2_I1467).
5,10-Methenyltetrahydrofolate => Folinic acid. Folinic acid <=> 5,10-Methenyltetrahydrofolate + H2O (R02300, EC 2.1.2.10). Catalysed by glycine cleavage system T protein (aminomethyltransferase): gcvT.
Folinic acid => 5,10-Methenyltetrahydrofolate. ATP + Folinic acid + H+ <=> ADP + Orthophosphate + 5,10-Methenyltetrahydrofolate (R02301, EC 6.3.3.2). Catalysed by 5-formyltetrahydrofolate cyclo-ligase: BSPT2_II1160.
5,10-Methenyltetrahydrofolate => Tetrahydrofolate. 5'-Phosphoribosylglycinamide + 5,10-Methenyltetrahydrofolate + H2O <=> 5'-Phosphoribosyl-N-formylglycinamide + Tetrahydrofolate (R04326, EC 2.1.2.2). Catalysed by phosphoribosylglycinamide formyltransferase 1: purN (BSPT2_I0993).
10-Formyltetrahydrofolate => Tetrahydrofolate. 10-Formyltetrahydrofolate + H2O <=> Formate + Tetrahydrofolate (R00944, EC 3.5.1.10). Catalysed by formyltetrahydrofolate deformylase: BSPT2_II0854.
10-Formyltetrahydrofolate => Tetrahydrofolate. L-Methionyl-tRNA + 10-Formyltetrahydrofolate <=> Tetrahydrofolate + N-Formylmethionyl-tRNA (R03940, EC 2.1.2.9). Catalysed by methionyl-tRNA formyltransferase: fmt (BSPT2_II0988).
10-Formyltetrahydrofolate <=> Tetrahydrofolate. 10-Formyltetrahydrofolate + 5'-Phosphoribosylglycinamide <=> Tetrahydrofolate + 5'-Phosphoribosyl-N-formylglycinamide (R04325, EC 2.1.2.2). Catalysed by phosphoribosylglycinamide formyltransferase 1: purN.
10-Formyltetrahydrofolate <=> Tetrahydrofolate. 10-Formyltetrahydrofolate + 1-(5'-Phosphoribosyl)-5-amino-4-imidazolecarboxamide <=> Tetrahydrofolate + 1-(5'-Phosphoribosyl)-5-formamido-4-imidazolecarboxamide (R04560, EC 2.1.2.3). Catalysed by phosphoribosylaminoimidazolecarboxamide formyltransferase / IMP cyclohydrolase: BSPT2_II1251.
Folate => Tetrahydrofolate. Tetrahydrofolate + 2 NAD+ <=> Folate + 2 NADH + 2 H+ (R00937, EC 1.5.1.3). Catalysed by dihydrofolate reductase: BSPT2_I1413.
Folate => Tetrahydrofolate. Tetrahydrofolate + 2 NADP+ <=> Folate + 2 NADPH + 2 H+ (R00940, EC 1.5.1.3). Catalysed by dihydrofolate reductase: BSPT2_I1413.
Folate <=> Dihydrofolate. Dihydrofolate + NAD+ <=> Folate + NADH + H+ (R02235, EC 1.5.1.3). Catalysed by dihydrofolate reductase: BSPT2_I1413.
Folate <=> Dihydrofolate. Dihydrofolate + NADP+ <=> Folate + NADPH + H+ (R02236, EC 1.5.1.3). Catalysed by dihydrofolate reductase: BSPT2_I1413.

Name of this pathway: One carbon pool by folate - Brucella suis bv. 2 PT09172
KEGG pathway bsuv00670
Class: Metabolism > Metabolism of cofactors and vitamins

Modules complete in this genome:
Tetrahydrofolate biosynthesis, GTP => THF (M00126)
Betaine biosynthesis, choline => betaine (M00555)
Glycine cleavage system (M00621)
